Taurine Metabolism (SMP0385372)

Organism: Pseudomonas monteilii QM
Category: Metabolite Pathway / Metabolic
Propagated by homology from SMP0000797

Summary
Taurine enters into the cytoplasm through a taurine ATP-binding cassette (ABC) transporters. Once inside, the enzyme taurine dioxygenase encourages the interaction between taurine, oxoglutaric acid and oxygen resulting in the release of succinic acid, sulfite, aminoacetaldehyde, and carbon dioxide.